One subsystem of AGORA2 Salmonella enterica subsp enterica serovar Newport str SL254, a genome-scale metabolic model of Salmonella enterica subsp enterica serovar Newport str SL254, version 2.01: 3 reactions and 5 genes.

- Water + Se-Adenosylselenohomocysteine → Adenosine + Selenohomocysteine in the cytosol. Se-Adenosylselenohomocysteine Hydrolase (EC 3.3.1.1), encoded by WP_001007166.1. MetaNetX MNXR4794.
- ATP + Water + Selenide → AMP + hydrogenphosphate + Selenophosphate in the cytosol. Selenophosphate Synthase (EC 2.7.9.3), encoded by MB33_RS11990 or (WP_000205251.1 or WP_000434523.1). MetaNetX MNXR84186.
- Selenophosphate + L-Seryl-tRNA(Sec) → proton + hydrogenphosphate + L-Selenocysteinyl-tRNA(Sec) in the cytosol. selenocysteine synthase (EC 2.9.1.1), encoded by WP_000933978.1.

Genes: WP_001007166.1, WP_000933978.1, MB33_RS11990, WP_000205251.1, WP_000434523.1

Subsystem: Selenoamino acid metabolism